Cofactor and Prosthetic Group Biosynthesis in Helicobacter bilis AAQJH
Subsystem of EMBL GEMs Helicobacter bilis AAQJH, a genome-scale metabolic model of Helicobacter bilis AAQJH. It holds 85 reactions and 58 genes.
The model file names no subsystems; reactions are grouped by the subsystem or pathway that their identifiers have in BiGG, VMH, KEGG or MetaCyc, so a group may be only a fragment of its pathway.

1. 4-aminobenzoate synthase, EC 4.1.3.38
   4-amino-4-deoxychorismate => 4-Aminobenzoate + H+ + Pyruvate  (cytosol)
   Genes: WP_077390340.1

2. 1-deoxy-D-xylulose 5-phosphate synthase, EC 2.2.1.7
   Glyceraldehyde 3-phosphate + H+ + Pyruvate => CO2 + 1-deoxy-D-xylulose 5-phosphate  (cytosol)
   Genes: WP_077388947.1

3. 1-deoxy-D-xylulose reductoisomerase, EC 1.1.1.267
   1-deoxy-D-xylulose 5-phosphate + H+ + NADPH => 2-C-methyl-D-erythritol 4-phosphate + NADP+  (cytosol)
   Genes: WP_077388475.1

4. 2-C-methyl-D-erythritol 4-phosphate cytidylyltransferase, EC 2.7.7.60
   2-C-methyl-D-erythritol 4-phosphate + CTP + H+ => 4-(cytidine 5'-diphospho)-2-C-methyl-D-erythritol + Diphosphate  (cytosol)
   Genes: WP_077388618.1

5. 4-(cytidine 5'-diphospho)-2-C-methyl-D-erythritol kinase, EC 2.7.1.148
   4-(cytidine 5'-diphospho)-2-C-methyl-D-erythritol + ATP => 2-phospho-4-(cytidine 5'-diphospho)-2-C-methyl-D-erythritol + ADP + H+  (cytosol)
   Genes: WP_077389186.1

6. 2-C-methyl-D-erythritol 2,4-cyclodiphosphate synthase, EC 4.6.1.12
   2-phospho-4-(cytidine 5'-diphospho)-2-C-methyl-D-erythritol => 2-C-methyl-D-erythritol 2,4-cyclodiphosphate + CMP  (cytosol)
   Genes: WP_077388618.1

7. Pyridoxine 5'-phosphate synthase
   1-deoxy-D-xylulose 5-phosphate + NAD+ + O-Phospho-4-hydroxy-L-threonine => CO2 + H+ + 2 H2O + NADH + Pyridoxine 5'-phosphate + Phosphate  (cytosol)
   Genes: WP_077389082.1 or (WP_077388950.1 and WP_077389082.1)

8. Pyridoxine 5'-phosphate oxidase, EC 1.4.3.5
   O2 + Pyridoxine 5'-phosphate => Hydrogen peroxide + Pyridoxal 5'-phosphate  (cytosol)

9. Thiazole phosphate synthesis
   ATP + Dehydroglycine + 1-deoxy-D-xylulose 5-phosphate + H+ + IscS with bound sulfur + NADPH => 4-Methyl-5-(2-phosphoethyl)-thiazole + AMP + CO2 + 2 H2O + IscS sulfur acceptor protein + NADP+ + Diphosphate  (cytosol)

10. Thiamine-phosphate diphosphorylase, EC 2.5.1.3
   2-Methyl-4-amino-5-hydroxymethylpyrimidine diphosphate + 4-Methyl-5-(2-phosphoethyl)-thiazole + H+ => Diphosphate + Thiamin monophosphate  (cytosol)
   Genes: WP_077388102.1

11. Thiamine-phosphate kinase, EC 2.7.4.16
   ATP + Thiamin monophosphate => ADP + Thiamine diphosphate  (cytosol)

12. Acidphosphatase, EC 3.1.3.2
   2 H2O + Thiamine diphosphate => H+ + 2 Phosphate + Thiamin  (cytosol)

13. ISC Cysteine desulfuration
   L-Cysteine + IscS sulfur acceptor protein => L-Alanine + IscS with bound sulfur  (cytosol)
   Genes: WP_077389066.1

14. ISC [2Fe-2S] regeneration
   [2Fe-1S] desulfurated iron-sulfur cluster + IscS with bound sulfur + IscU scaffold protein => 4 H+ + IscS sulfur acceptor protein + IscU with bound [2Fe-2S] cluster  (cytosol)
   Genes: WP_077389066.1 and WP_077389072.1

15. ISC [2Fe-2S] Synthesis II
   FADH2 + 2 Fe2+ + 2 IscS with bound sulfur + IscU with bound [2Fe-2S] cluster => FAD + 6 H+ + 2 IscS sulfur acceptor protein + IscU with two bound [2Fe-2S] clusters  (cytosol)
   Genes: WP_077389066.1 and WP_077389072.1

16. ISC [4Fe-4S] Reduction
   FADH2 + 2 H+ + IscU with two bound [2Fe-2S] clusters => FAD + IscU with bound [4Fe-4S] cluster  (cytosol)
   Genes: WP_077389066.1 and WP_077389072.1

17. ISC [4Fe-4S] Transfer
   4 H+ + IscU with bound [4Fe-4S] cluster => [4Fe-4S] iron-sulfur cluster + IscU scaffold protein  (cytosol)
   Genes: WP_077389066.1 and WP_077389072.1

18. Lipoate synthase
   [4Fe-4S] iron-sulfur cluster + 2 S-Adenosyl-L-methionine + H+ + NAD+ + Octanoate (protein bound) => [2Fe-2S] iron-sulfur cluster + 2 5'-Deoxyadenosine + 2 Fe2+ + Lipoate (protein bound) + 2 L-Methionine + NADH  (cytosol)

19. Biotin synthase
   [2Fe-2S] iron-sulfur cluster + S-Adenosyl-L-methionine + Dethiobiotin => [2Fe-1S] desulfurated iron-sulfur cluster + Biotin + 5'-Deoxyadenosine + H+ + L-Methionine  (cytosol)
   Genes: WP_077387977.1

20. Biotin synthase, EC 2.8.1.6
   Dethiobiotin + 2 Sulfur <=> Biotin + Hydrogen sulfide  (cytosol)

21. 5'-deoxyadenosine nuclosidase
   5'-Deoxyadenosine + H2O => 5'-deoxyribose + Adenine  (cytosol)

22. Ferrochelatase, EC 4.99.1.1
   Fe2+ + Protoporphyrin => 2 H+ + Protoheme  (cytosol)
   Genes: WP_077390175.1

23. ISC [2Fe-2S] Transfer
   4 H+ + IscU with bound [2Fe-2S] cluster => [2Fe-2S] iron-sulfur cluster + IscU scaffold protein  (cytosol)
   Genes: WP_077389066.1 and WP_077389072.1

24. 5-amino-6-(5-phosphoribosylamino)uracil reductase, EC 1.1.1.193
   5-Amino-6-(5'-phosphoribosylamino)uracil + H+ + NADPH => 5-Amino-6-(5'-phosphoribitylamino)uracil + NADP+  (cytosol)
   Genes: WP_077388444.1

25. Pyrimidine phosphatase, EC 3.1.3.-
   5-Amino-6-(5'-phosphoribitylamino)uracil + H2O => 4-(1-D-Ribitylamino)-5-aminouracil + Phosphate  (cytosol)

26. Riboflavin synthase, EC 2.5.1.78
   4-(1-D-Ribitylamino)-5-aminouracil + 3,4-dihydroxy-2-butanone 4-phosphate => 6,7-Dimethyl-8-(1-D-ribityl)lumazine + 2 H2O + Phosphate  (cytosol)
   Genes: ribH and WP_005217136.1

27. Riboflavin synthase, EC 2.5.1.9
   2 6,7-Dimethyl-8-(1-D-ribityl)lumazine => 4-(1-D-Ribitylamino)-5-aminouracil + Riboflavin  (cytosol)
   Genes: ribH and WP_005217136.1

28. Riboflavin kinase, EC 2.7.1.26
   ATP + Riboflavin => ADP + FMN + H+  (cytosol)
   Genes: WP_077388897.1

29. FMN adenylyltransferase, EC 2.7.7.2
   ATP + FMN + H+ => FAD + Diphosphate  (cytosol)
   Genes: WP_077388897.1

30. Aspartate 1-decarboxylase, EC 4.1.1.15
   L-Aspartate + H+ => Beta-Alanine + CO2  (cytosol)
   Genes: WP_077390325.1

31. Pantothenate synthase, EC 6.3.2.1
   Beta-Alanine + ATP + (R)-Pantoate => AMP + H+ + (R)-Pantothenate + Diphosphate  (cytosol)
   Genes: WP_005217134.1

32. Pantothenate kinase, EC 2.7.1.33
   ATP + (R)-Pantothenate => D-4'-Phosphopantothenate + ADP + H+  (cytosol)
   Genes: M1L96_RS06285

33. Phosphopantothenate-cysteine ligase, EC 6.3.2.5
   D-4'-Phosphopantothenate + CTP + L-Cysteine => N-((R)-4-Phosphopantothenoyl)-L-cysteine + CMP + H+ + Diphosphate  (cytosol)
   Genes: WP_005217010.1

34. Phosphopantothenoylcysteine decarboxylase, EC 4.1.1.36
   N-((R)-4-Phosphopantothenoyl)-L-cysteine + H+ => CO2 + Pantetheine 4'-phosphate  (cytosol)
   Genes: WP_005217010.1

35. Pantetheine-phosphate adenylyltransferase, EC 2.7.7.3
   ATP + H+ + Pantetheine 4'-phosphate => Dephospho-CoA + Diphosphate  (cytosol)
   Genes: WP_077388681.1

36. Dephospho-CoA kinase, EC 2.7.1.24
   ATP + Dephospho-CoA => ADP + CoA + H+  (cytosol)
   Genes: WP_077388716.1

37. Biotin synthase (ala-L producing)
   L-Cysteine + Dethiobiotin => L-Alanine + Biotin + 2 H+  (cytosol)
   Genes: WP_077387977.1

38. Biotin synthase, EC 2.8.1.6
   S-Adenosyl-L-methionine + Dethiobiotin + Sulfur => Biotin + 5'-Deoxyadenosine + H+ + L-Methionine  (cytosol)
   Genes: WP_077387977.1

39. Chorismate pyruvate lyase, EC 4.1.3.40
   Chorismate => 4-Hydroxybenzoate + Pyruvate  (cytosol)
   Genes: WP_077388744.1

40. Hydroxybenzoate octaprenyltransferase, EC 2.5.1.39
   4-Hydroxybenzoate + All-trans-Octaprenyl diphosphate => 3-Octaprenyl-4-hydroxybenzoate + Diphosphate  (cytosol)
   Genes: WP_077388168.1

41. Octaprenyl-hydroxybenzoate decarboxylase, EC 4.1.1.98
   3-Octaprenyl-4-hydroxybenzoate + H+ => 2-Octaprenylphenol + CO2  (cytosol)
   Genes: WP_077389188.1

42. 2-Octaprenylphenol hydroxylase
   2-Octaprenylphenol + 0.5 O2 => 2-Octaprenyl-6-hydroxyphenol  (cytosol)

43. 3,4-Dihydroxy-2-butanone-4-phosphate synthase, EC 4.1.99.12
   D-Ribulose 5-phosphate => 3,4-dihydroxy-2-butanone 4-phosphate + Formate + H+  (cytosol)
   Genes: WP_077388544.1

44. Dihydrofolate synthase, EC 6.3.2.17
   ATP + Dihydropteroate + L-Glutamate => ADP + 7,8-Dihydrofolate + H+ + Phosphate  (cytosol)
   Genes: WP_077387930.1

45. Dihydrofolate reductase, EC 1.5.1.3
   7,8-Dihydrofolate + H+ + NADPH <=> NADP+ + 5,6,7,8-Tetrahydrofolate  (cytosol)

46. 1-hydroxy-2-methyl-2-(E)-butenyl 4-diphosphate reductase (dmpp), EC 1.17.1.2
   H+ + 1-hydroxy-2-methyl-2-(E)-butenyl 4-diphosphate + NADH => Dimethylallyl diphosphate + H2O + NAD+  (cytosol)
   Genes: WP_077388595.1 or WP_077388757.1

47. Dimethylallyltranstransferase, EC 2.5.1.1
   Dimethylallyl diphosphate + Isopentenyl diphosphate => Geranyl diphosphate + Diphosphate  (cytosol)
   Genes: M1L96_RS08475

48. Geranyltranstransferase, EC 2.5.1.10
   Geranyl diphosphate + Isopentenyl diphosphate => Farnesyl diphosphate + Diphosphate  (cytosol)
   Genes: M1L96_RS08475

49. Octaprenyl pyrophosphate synthase, EC 2.5.1.90
   Farnesyl diphosphate + 5 Isopentenyl diphosphate => All-trans-Octaprenyl diphosphate + 5 Diphosphate  (cytosol)
   Genes: WP_077389048.1

50. 1,4-dihydroxy-2-naphthoate octaprenyltransferase, EC 2.5.1.74
   1,4-Dihydroxy-2-naphthoate + H+ + All-trans-Octaprenyl diphosphate => 2-Demethylmenaquinol 8 + CO2 + Diphosphate  (cytosol)

51. S-adenosylmethione:2-demthylmenaquinole methyltransferase (menaquinone 8), EC 2.1.1.163
   2-Demethylmenaquinol 8 + S-Adenosyl-L-methionine => S-Adenosyl-L-homocysteine + H+ + Menaquinol 8  (cytosol)
   Genes: WP_077390312.1

52. Undecaprenyl diphosphate synthase, EC 2.5.1, 2.5.1.31, 2.5.1.
   Farnesyl diphosphate + 8 Isopentenyl diphosphate => 8 Diphosphate + Undecaprenyl diphosphate  (cytosol)
   Genes: uppS

53. Erythrose 4-phosphate dehydrogenase, EC 1.2.1.72
   D-Erythrose 4-phosphate + H2O + NAD+ <=> 4-Phospho-D-erythronate + 2 H+ + NADH  (cytosol)

54. Erythronate 4-phosphate (4per) dehydrogenase, EC 1.1.1.290
   4-Phospho-D-erythronate + NAD+ <=> H+ + NADH + 2-Oxo-3-hydroxy-4-phosphobutanoate  (cytosol)

55. O-Phospho-4-hydroxy-L-threonine:2-oxoglutarate aminotransferase, EC 2.6.1.52
   L-Glutamate + 2-Oxo-3-hydroxy-4-phosphobutanoate <=> 2-Oxoglutarate + O-Phospho-4-hydroxy-L-threonine  (cytosol)

56. GDP diphosphokinase, EC 2.7.6.5
   ATP + GDP => AMP + H+ + Guanosine 3',5'-bis(diphosphate)  (cytosol)
   Genes: WP_077388123.1

57. Guanosine-3',5'-bis(diphosphate) 3'-diphosphatase, EC 3.1.7.2
   H2O + Guanosine 3',5'-bis(diphosphate) => GDP + Diphosphate  (cytosol)
   Genes: WP_077388123.1

58. Glutathione oxidoreductase, EC 1.8.1.7
   Oxidized glutathione + H+ + NADPH <=> 2 Reduced glutathione + NADP+  (cytosol)

59. GTP cyclohydrolase I, EC 3.5.4.16
   GTP + H2O => 2-Amino-4-hydroxy-6-(erythro-1,2,3-trihydroxypropyl)dihydropteridine triphosphate + Formate + H+  (cytosol)
   Genes: WP_077388909.1 or WP_077389184.1

60. Dihydroneopterin triphosphate pyrophosphatase, EC 3.6.1.67
   2-Amino-4-hydroxy-6-(erythro-1,2,3-trihydroxypropyl)dihydropteridine triphosphate + H2O => Dihydroneopterin monophosphate + H+ + Diphosphate  (cytosol)
   Genes: WP_077388184.1 or WP_077388452.1

61. Dihydroneopterin monophosphate dephosphorylase, EC 3.6.1.-
   Dihydroneopterin monophosphate + H2O => Dihydroneopterin + Phosphate  (cytosol)
   Genes: WP_077388184.1 or WP_077388452.1

62. GTP diphosphokinase, EC 2.7.6.5
   ATP + GTP => AMP + Guanosine 3'-diphosphate 5'-triphosphate + H+  (cytosol)
   Genes: WP_077388123.1

63. Guanosine 3'-diphosphate 5'-triphosphate 3'-diphosphatase, EC 3.1.7.2
   Guanosine 3'-diphosphate 5'-triphosphate + H2O => GTP + Diphosphate  (cytosol)
   Genes: WP_077388123.1

64. Hydroxyethylthiazole kinase, EC 2.7.1.50
   4-Methyl-5-(2-hydroxyethyl)-thiazole + ATP => 4-Methyl-5-(2-phosphoethyl)-thiazole + ADP + H+  (cytosol)
   Genes: WP_077388102.1

65. Hydroxymethylpyrimidine kinase (ATP), EC 2.7.1.49
   4-Amino-5-hydroxymethyl-2-methylpyrimidine + ATP => 4-Amino-2-methyl-5-phosphomethylpyrimidine + ADP + H+  (cytosol)
   Genes: WP_077388102.1

66. Phosphomethylpyrimidine kinase, EC 2.7.4.7
   4-Amino-2-methyl-5-phosphomethylpyrimidine + ATP => 2-Methyl-4-amino-5-hydroxymethylpyrimidine diphosphate + ADP  (cytosol)
   Genes: WP_077388102.1

67. 1-hydroxy-2-methyl-2-(E)-butenyl 4-diphosphate reductase (ipdp), EC 1.17.1.2
   H+ + 1-hydroxy-2-methyl-2-(E)-butenyl 4-diphosphate + NADH => H2O + Isopentenyl diphosphate + NAD+  (cytosol)
   Genes: WP_077388595.1 or WP_077388757.1

68. Lipoyl(octanoyl) transferase
   H+ + Octanoyl-ACP (n-C8:0ACP) => Acyl carrier protein + Octanoate (protein bound)  (cytosol)

69. 3-methyl-2-oxobutanoate hydroxymethyltransferase, EC 2.1.2.11
   3-Methyl-2-oxobutanoate + H2O + 5,10-Methylenetetrahydrofolate => 2-Dehydropantoate + 5,6,7,8-Tetrahydrofolate  (cytosol)
   Genes: WP_077389036.1

70. 2-dehydropantoate 2-reductase, EC 1.1.1.169
   2-Dehydropantoate + H+ + NADPH => NADP+ + (R)-Pantoate  (cytosol)
   Genes: WP_077387987.1

71. NAD diphosphatase, EC 3.6.1.9
   H2O + NAD+ => AMP + 2 H+ + NMN  (cytosol)
   Genes: WP_077388902.1

72. Nicotinamide-nucleotide adenylyltransferase, EC 2.7.7.18
   ATP + H+ + NMN => NAD+ + Diphosphate  (cytosol)
   Genes: WP_077388779.1

73. Nicotinamide-nucleotide amidase, EC 3.5.1.42
   H2O + NMN => Ammonium + Nicotinate D-ribonucleotide  (cytosol)

74. NAD kinase, EC 2.7.1.23
   ATP + NAD+ => ADP + H+ + NADP+  (cytosol)
   Genes: WP_077389268.1

75. NAD synthase (nh3), EC 6.3.1.5
   ATP + Deamino-NAD+ + Ammonium => AMP + H+ + NAD+ + Diphosphate  (cytosol)
   Genes: WP_077389161.1

76. Tyrosine lyase, EC 4.1.99.19
   S-Adenosyl-L-methionine + NADPH + L-Tyrosine => P-Cresol + 5'-Deoxyadenosine + Dehydroglycine + H+ + L-Methionine + NADP+  (cytosol)
   Genes: WP_005217946.1

77. Coproporphyrinogen oxidase (O2 required), EC 1.3.3.3
   Coproporphyrinogen III + 2 H+ + O2 => 2 CO2 + 2 H2O + Protoporphyrinogen IX  (cytosol)
   Genes: WP_077388351.1 or WP_077389459.1 or (WP_077389062.1 and WP_077389850.1)

78. Protoporphyrinogen oxidase (aerobic), EC 1.3.3.4
   1.5 O2 + Protoporphyrinogen IX => 3 H2O + Protoporphyrin  (cytosol)
   Genes: hemJ or WP_004087024.1

79. Glutamate-1-semialdehyde aminotransferase, EC 5.4.3.8
   L-Glutamate 1-semialdehyde <=> 5-Amino-4-oxopentanoate  (cytosol)
   Genes: WP_077389910.1

80. Porphobilinogen synthase, EC 4.2.1.24
   2 5-Amino-4-oxopentanoate => H+ + 2 H2O + Porphobilinogen  (cytosol)
   Genes: WP_077388376.1

81. Hydroxymethylbilane synthase, EC 4.3.1.8
   H2O + 4 Porphobilinogen => Hydroxymethylbilane + 4 Ammonium  (cytosol)
   Genes: hemC

82. Uroporphyrinogen-III synthase, EC 4.2.1.75
   Hydroxymethylbilane => H2O + Uroporphyrinogen III  (cytosol)

83. Uroporphyrinogen decarboxylase (uroporphyrinogen III), EC 4.1.1.37
   4 H+ + Uroporphyrinogen III => 4 CO2 + Coproporphyrinogen III  (cytosol)
   Genes: WP_077389137.1

84. Glutamyl-tRNA reductase, EC 1.2.1.70
   L-Glutamyl-tRNA(Glu) + H+ + NADPH => L-Glutamate 1-semialdehyde + NADP+ + TRNA (Glu)  (cytosol)
   Genes: WP_077389050.1

85. Glutamyl-tRNA synthetase, EC 6.1.1.24
   ATP + L-Glutamate + TRNA (Glu) => AMP + L-Glutamyl-tRNA(Glu) + Diphosphate  (cytosol)
   Genes: WP_077388935.1 and WP_077389461.1